488.146 (emmamglass/reconstructor): Fatty acid biosynthesis
Organism: Neisseria mucosa
42 reactions and 20 genes.
The model file names no subsystems; reactions are grouped by the subsystem or pathway that their identifiers have in BiGG, VMH, KEGG or MetaCyc, so a group may be only a fragment of its pathway.
Gene identifiers with a prefix, such as nsf:FAH66_10240, appear to be sequence matches in KEGG and can belong to other species.

1. ACCOACr, EC 6.4.1.2
   Acetyl-CoA + ATP + H2CO3 => ADP + Phosphate + H+ + Malonyl-CoA  (cytosol)
   Genes: nsf:FAH66_10240 or nsf:FAH66_04580 or nfv:FAH67_02015 or nfv:FAH67_10870

2. FabD, EC 2.3.1.39, 2.3.1.85, 2.3.1.86
   Malonyl-CoA + H+ + ACP <=> CoA + Malonyl-acyl-carrierprotein-  (cytosol)
   Genes: nsf:FAH66_10705

3. 3-oxo-hexanoyl-[acyl-carrier protein] synthase, EC 2.3.1.179, 2.3.1.180, 2.3.1.41
   Butyryl-ACP + Malonyl-acyl-carrierprotein- <=> CO2 + 3-Oxohexanoyl-[acp] + ACP  (cytosol)
   Genes: mfla:GO485_08230 or aok:A3BBH6_12050 or nfv:FAH67_05750 or nsf:FAH66_07970 or dvn:HQ394_00695 or nfv:FAH67_03270 or nsf:FAH66_07560

4. 3-Hydroxyhexanoyl-[Acyl-Carrier Protein] Reductase, EC 1.1.1.100, 2.3.1.85, 2.3.1.86
   NADP + D-3-Hydroxyhexanoyl-[acp] <=> NADPH + 3-Oxohexanoyl-[acp]  (cytosol)
   Genes: nfv:FAH67_11360 or nfv:FAH67_03265

5. 3-oxoacyl-[acyl-carrier-protein] synthase, EC 2.3.1.179, 2.3.1.180, 2.3.1.41
   Myristoyl-ACP + Malonyl-acyl-carrierprotein- <=> 3-oxohexadecanoyl-acp + CO2 + ACP  (cytosol)
   Genes: mfla:GO485_08230 or aok:A3BBH6_12050 or nfv:FAH67_05750 or nsf:FAH66_07970 or dvn:HQ394_00695 or nfv:FAH67_03270 or nsf:FAH66_07560

6. (3R)-3-Hydroxypalmitoyl-[acyl-carrier-protein]:NADP+ oxidoreductase, EC 1.1.1.100, 2.3.1.85, 2.3.1.86
   NADP + 2 H+ + R-3-hydroxypalmitoyl-acyl-carrierprotein- <=> NADPH + 3-oxohexadecanoyl-acp  (cytosol)
   Genes: nfv:FAH67_11360 or nfv:FAH67_03265

7. 3-oxo-decanoyl-[acyl-carrier protein] synthase, EC 2.3.1.179, 2.3.1.180, 2.3.1.41
   Octanoyl-ACP + Malonyl-acyl-carrierprotein- <=> 3-oxodecanoyl-acp + CO2 + ACP  (cytosol)
   Genes: mfla:GO485_08230 or aok:A3BBH6_12050 or nfv:FAH67_05750 or nsf:FAH66_07970 or dvn:HQ394_00695 or nfv:FAH67_03270 or nsf:FAH66_07560

8. (3R)-3-Hydroxydecanoyl-[acyl-carrier-protein]:NADP+ oxidoreductase, EC 1.1.1.100, 2.3.1.85, 2.3.1.86
   NADP + (R)-3-Hydroxydecanoyl-[acyl-carrier protein] <=> NADPH + H+ + 3-oxodecanoyl-acp  (cytosol)
   Genes: nfv:FAH67_11360 or nfv:FAH67_03265

9. Beta-Ketoacyl-Acp Synthetase, EC 2.3.1.179, 2.3.1.180, 2.3.1.41
   Dodecanoyl-ACP + Malonyl-acyl-carrierprotein- <=> 3-oxotetradecanoyl-acp + CO2 + ACP  (cytosol)
   Genes: mfla:GO485_08230 or aok:A3BBH6_12050 or nfv:FAH67_05750 or nsf:FAH66_07970 or dvn:HQ394_00695 or nfv:FAH67_03270 or nsf:FAH66_07560

10. 3-Oxo-Meristoyl-[Acyl-Carrier Protein] Reductase, EC 1.1.1.100, 2.3.1.85, 2.3.1.86
   NADP + HMA <=> NADPH + 3-oxotetradecanoyl-acp  (cytosol)
   Genes: nfv:FAH67_11360 or nfv:FAH67_03265

11. 3-oxo-octanoyl-[acyl-carrier protein] synthase, EC 2.3.1.179, 2.3.1.180, 2.3.1.41
   Hexanoyl-ACP + H+ + Malonyl-acyl-carrierprotein- <=> 3-oxooctanoyl-acp + CO2 + ACP  (cytosol)
   Genes: mfla:GO485_08230 or aok:A3BBH6_12050 or nfv:FAH67_05750 or nsf:FAH66_07970 or dvn:HQ394_00695 or nfv:FAH67_03270 or nsf:FAH66_07560

12. (3R)-3-Hydroxyoctanoyl-[acyl-carrier-protein]:NADP+ oxidoreductase, EC 1.1.1.100, 2.3.1.85, 2.3.1.86
   NADP + (R)-3-Hydroxyoctanoyl-[acyl-carrier protein] <=> NADPH + H+ + 3-oxooctanoyl-acp  (cytosol)
   Genes: nfv:FAH67_11360 or nfv:FAH67_03265

13. Acetoacetyl-[Acyl-Carrier Protein] Synthase, EC 2.3.1.179, 2.3.1.180, 2.3.1.41
   Acetyl-ACP + Malonyl-acyl-carrierprotein- <=> Acetoacetyl-ACP + CO2 + ACP  (cytosol)
   Genes: mfla:GO485_08230 or aok:A3BBH6_12050 or nfv:FAH67_05750 or nsf:FAH66_07970 or dvn:HQ394_00695 or nfv:FAH67_03270 or nsf:FAH66_07560

14. (3R)-3-Hydroxybutanoyl-[acyl-carrier protein]:NADP+ oxidoreductase, EC 1.1.1.100, 2.3.1.85, 2.3.1.86
   NADP + (R)-3-Hydroxybutanoyl-[acyl-carrier protein] <=> NADPH + Acetoacetyl-ACP  (cytosol)
   Genes: nfv:FAH67_11360 or nfv:FAH67_03265

15. 3-oxo-dodecanoyl-[acyl-carrier protein] synthase, EC 2.3.1.179, 2.3.1.180, 2.3.1.41
   Decanoyl-ACP + Malonyl-acyl-carrierprotein- <=> 3-oxododecanoyl-acp + CO2 + ACP  (cytosol)
   Genes: mfla:GO485_08230 or aok:A3BBH6_12050 or nfv:FAH67_05750 or nsf:FAH66_07970 or dvn:HQ394_00695 or nfv:FAH67_03270 or nsf:FAH66_07560

16. 3-Oxo-Dodecanoyl-[Acyl-Carrier Protein] Reductase, EC 1.1.1.100, 2.3.1.85, 2.3.1.86
   NADP + D-3-Hydroxydodecanoyl-[acp] <=> NADPH + 3-oxododecanoyl-acp  (cytosol)
   Genes: nfv:FAH67_11360 or nfv:FAH67_03265

17. 3-Oxoacyl-[Acyl-Carrier-Protein] Synthase Homolog, EC 2.3.1.-, 2.3.1.179, 2.3.1.41
   hexadecanoyl-acp + H+ + Malonyl-acyl-carrierprotein- <=> 3-Oxostearoyl-[acp] + CO2 + ACP  (cytosol)
   Genes: mfla:GO485_08230 or aok:A3BBH6_12050 or nfv:FAH67_05750 or nsf:FAH66_07970 or dvn:HQ394_00695 or nfv:FAH67_03270 or nsf:FAH66_07560

18. 3-oxoacyl-[acyl-carrier-protein] reductase, EC 1.1.1.100
   NADPH + H+ + 3-Oxostearoyl-[acp] <=> NADP + 3-Hydroxystearoyl-[acp]  (cytosol)
   Genes: nfv:FAH67_11360 or nfv:FAH67_03265

19. 3-Hydroxyacyl-Thioester Dehydratase, EC 4.2.1.-
   3-Hydroxystearoyl-[acp] <=> (2E)-Octadecenoyl-[acp] + H2O  (cytosol)
   Genes: rgl:CS053_06415 or nsf:FAH66_09730

20. Trans-Octadec-2-Enoyl-[Acyl-Carrier-Protein] Reductase, EC 1.3.1.-, 1.3.1.9
   Stearoyl-[acyl-carrier protein] + NAD <=> NADH + H+ + (2E)-Octadecenoyl-[acp]  (cytosol)
   Genes: nfv:FAH67_09190

21. Fatty-Acid Synthase, EC 2.3.1.85, 2.3.1.86, 4.2.1.58
   (R)-3-Hydroxyoctanoyl-[acyl-carrier protein] <=> (2E)-Octenoyl-[acp] + H2O  (cytosol)
   Genes: rgl:CS053_06415 or nsf:FAH66_09730

22. Enoyl-[Acyl-Carrier-Protein] Reductase (Nadph) (N-C8:0), EC 1.3.1.10, 1.3.1.39, 2.3.1.85
   NADPH + H+ + (2E)-Octenoyl-[acp] <=> NADP + Octanoyl-ACP  (cytosol)
   Genes: nfv:FAH67_09190

23. Trans Oct-2-Enoyl-[Acp] Reductase, EC 1.3.1.9, 2.3.1.86
   NAD + Octanoyl-ACP <=> NADH + H+ + (2E)-Octenoyl-[acp]  (cytosol)
   Genes: nfv:FAH67_09190

24. Fatty-Acid Synthase, EC 2.3.1.85, 2.3.1.86, 4.2.1.58
   D-3-Hydroxyhexanoyl-[acp] <=> (2E)-Hexenoyl-[acp] + H2O  (cytosol)
   Genes: rgl:CS053_06415 or nsf:FAH66_09730

25. Enoyl-[Acyl-Carrier-Protein] Reductase (Nadph) (N-C6:0), EC 1.3.1.10, 1.3.1.39, 2.3.1.85
   NADPH + H+ + (2E)-Hexenoyl-[acp] <=> NADP + Hexanoyl-ACP  (cytosol)
   Genes: nfv:FAH67_09190

26. Trans Hex-2-Enoyl-[Acp]-Reductase, EC 1.3.1.9, 2.3.1.86
   NAD + Hexanoyl-ACP <=> NADH + H+ + (2E)-Hexenoyl-[acp]  (cytosol)
   Genes: nfv:FAH67_09190

27. Fatty-Acid Synthase, EC 2.3.1.85, 2.3.1.86, 4.2.1.58
   (R)-3-Hydroxydecanoyl-[acyl-carrier protein] <=> (2E)-Decenoyl-[acp] + H2O + H+  (cytosol)
   Genes: rgl:CS053_06415 or nsf:FAH66_09730

28. 2enoyl-acp reductase (c10:0), EC 1.3.1.9, 2.3.1.86
   NAD + Decanoyl-ACP <=> NADH + 2 H+ + (2E)-Decenoyl-[acp]  (cytosol)
   Genes: nfv:FAH67_09190

29. Enoyl-[Acyl-Carrier-Protein] Reductase (Nadph) (N-C10:0), EC 1.3.1.10, 2.3.1.85
   NADPH + 2 H+ + (2E)-Decenoyl-[acp] <=> NADP + Decanoyl-ACP  (cytosol)
   Genes: nfv:FAH67_09190

30. Crotonoyl-[Acyl-Carrier-Protein] Hydratase, EC 4.2.1.58
   (R)-3-Hydroxybutanoyl-[acyl-carrier protein] <=> But-2-enoyl-[acyl-carrier protein] + H2O  (cytosol)
   Genes: rgl:CS053_06415 or nsf:FAH66_09730

31. 2enoyl-acp reductase (c4:0), EC 1.3.1.9, 2.3.1.86
   NAD + Butyryl-ACP <=> NADH + 2 H+ + But-2-enoyl-[acyl-carrier protein]  (cytosol)
   Genes: nfv:FAH67_09190

32. Enoyl-[Acyl-Carrier-Protein] Reductase (Nadph) (N-C4:0), EC 1.3.1.10
   NADPH + 2 H+ + But-2-enoyl-[acyl-carrier protein] <=> NADP + Butyryl-ACP  (cytosol)
   Genes: nfv:FAH67_09190

33. Fatty-Acid Synthase, EC 2.3.1.85, 2.3.1.86, 4.2.1.58
   D-3-Hydroxydodecanoyl-[acp] <=> (2E)-Dodecenoyl-[acp] + H2O  (cytosol)
   Genes: rgl:CS053_06415 or nsf:FAH66_09730

34. Trans Dodec-2-Enoyl-[Acp] Reductase, EC 1.3.1.9, 2.3.1.86
   NAD + Dodecanoyl-ACP <=> NADH + 2 H+ + (2E)-Dodecenoyl-[acp]  (cytosol)
   Genes: nfv:FAH67_09190

35. Enoyl-[Acyl-Carrier-Protein] Reductase (Nadph) (N-C12:0), EC 1.3.1.10, 1.3.1.39, 2.3.1.85
   NADPH + 2 H+ + (2E)-Dodecenoyl-[acp] <=> NADP + Dodecanoyl-ACP  (cytosol)
   Genes: nfv:FAH67_09190

36. Fatty-Acid Synthase, EC 2.3.1.85, 2.3.1.86, 4.2.1.59
   HMA <=> (2E)-Tetradecenoyl-[acp] + H2O  (cytosol)
   Genes: rgl:CS053_06415 or nsf:FAH66_09730

37. C-acyltransferase(decarboxylating, oxoacyl- and enoyl-reducing), EC 1.3.1.9, 2.3.1.86
   NAD + Myristoyl-ACP <=> NADH + 2 H+ + (2E)-Tetradecenoyl-[acp]  (cytosol)
   Genes: nfv:FAH67_09190

38. C-acyltransferase(decarboxylating, oxoacyl- and enoyl-reducing and, EC 1.3.1.10, 2.3.1.85
   NADP + Myristoyl-ACP <=> NADPH + 2 H+ + (2E)-Tetradecenoyl-[acp]  (cytosol)
   Genes: nfv:FAH67_09190

39. Fatty-Acid Synthase, EC 2.3.1.85, 2.3.1.86, 4.2.1.61
   R-3-hydroxypalmitoyl-acyl-carrierprotein- + 2 H+ <=> (2E)-Hexadecenoyl-[acp] + H2O  (cytosol)
   Genes: rgl:CS053_06415 or nsf:FAH66_09730

40. Hexadecanoyl-[Acyl-Carrier Protein:Malonyl-Coa, EC 1.3.1.10, 2.3.1.85
   NADPH + H+ + (2E)-Hexadecenoyl-[acp] <=> NADP + hexadecanoyl-acp  (cytosol)
   Genes: nfv:FAH67_09190

41. 2enoyl-acp reductase (c16:0), EC 1.3.1.9, 2.3.1.86
   NAD + hexadecanoyl-acp <=> NADH + H+ + (2E)-Hexadecenoyl-[acp]  (cytosol)
   Genes: nfv:FAH67_09190

42. Acyl-Coenzyme A Ligase, EC 6.2.1.3
   Palmitate + ATP + CoA => Palmitoyl-CoA + PPi + AMP + H+  (cytosol)
   Genes: nsf:FAH66_02390 or nsf:FAH66_02035 or aba:Acid345_2858